Nicotinic acid synthesis from TRP in Saccharomyces cerevisiae S288C
Subsystem of S. cerevisiae genome-scale model (Sophlechim/Modelagem-in-silico-de-plataformas-microbianas-em-escala-gen-mica), a genome-scale metabolic model of Saccharomyces cerevisiae S288C. It holds 13 reactions and 9 genes.

- 5-phospho-alpha-D-ribose 1-diphosphate_C5H13O14P3 + quinolinate_C7H5NO4 → CO2_CO2 + nicotinate D-ribonucleotide_C11H14NO9P + diphosphate_H4O7P2 in the mitochondrion. Nicotinate-nucleotide pyrophosphorylase [carboxylating] (EC 2.4.2.19), encoded by BNA6.
- ATP_C10H16N5O13P3 + nicotinate D-ribonucleotide_C11H14NO9P → deamido-NAD(+)_C21H26N6O15P2 + diphosphate_H4O7P2 in the mitochondrion. Nicotinamide-nucleotide adenylyltransferase 1 (EC 2.7.7.1), encoded by NMA1.
- ATP_C10H16N5O13P3 + deamido-NAD(+)_C21H26N6O15P2 + NH3_H3N → AMP_C10H14N5O7P + NAD(+)_C21H27N7O14P2 + diphosphate_H4O7P2 in the mitochondrion. Glutamine-dependent NAD(+) synthetase (EC 6.3.5.1), encoded by QNS1.
- ATP_C10H16N5O13P3 + NAD(+)_C21H27N7O14P2 → ADP_C10H15N5O10P2 + NADP(+)_C21H28N7O17P3 in the mitochondrion. NAD(+) kinase (EC 2.7.1.23), encoded by UTR1.
- NADP(+)_C21H28N7O17P3 → NAD(+)_C21H27N7O14P2 + phosphate_H3O4P in the mitochondrion. NADP phosphatase (EC 3.1.2.-), no gene assigned.
- ATP_C10H16N5O13P3 + NAD(+)_C21H27N7O14P2 → ADP_C10H15N5O10P2 + NADP(+)_C21H28N7O17P3 in the mitochondrion. NADH kinase POS5, mitochondrial (EC 2.7.1.86), encoded by POS5.
- ATP_C10H16N5O13P3 + NAD(+)_C21H27N7O14P2 → ADP_C10H15N5O10P2 + NADP(+)_C21H28N7O17P3 in the mitochondrion. ATP-NADH kinase (EC 2.7.1.-), encoded by YEF1.
- NAD(+)_C21H27N7O14P2 → 5-deoxy-D-ribofuranos-5-yl-ADP_C15H23N5O14P2 + nicotinamide_C6H6N2O in the mitochondrion. NAD+ nucleosidase, mitochondrial (EC 3.2.2.5), no gene assigned.
- nicotinamide_C6H6N2O ⇌ NH3_H3N + nicotinate_C6H5NO2 in the mitochondrion. Nicotinamidase (EC 3.5.1.19), encoded by PNC1.
- 5-phospho-alpha-D-ribose 1-diphosphate_C5H13O14P3 + nicotinate_C6H5NO2 → nicotinate D-ribonucleotide_C11H14NO9P + diphosphate_H4O7P2 in the mitochondrion. Nicotinate phosphoribosyltransferase (EC 2.4.2.11), encoded by NPT1.
- adenosine_C10H13N5O4 + phosphate_H3O4P ⇌ adenine_C5H5N5 + alpha-D-ribose 1-phosphate_C5H11O8P in the mitochondrion. Purine nucleoside phosphorylase (EC 2.4.2.1), encoded by PNP1.
- guanosine_C10H13N5O5 + phosphate_H3O4P ⇌ alpha-D-ribose 1-phosphate_C5H11O8P + guanine_C5H5N5O in the mitochondrion. Purine nucleoside phosphorylase (EC 2.4.2.1), encoded by PNP1.
- ATP_C10H16N5O13P3 + nicotinamide mononucleotide_C11H15N2O8P → NAD(+)_C21H27N7O14P2 + diphosphate_H4O7P2 in the mitochondrion. Nicotinamide-nucleotide adenylyltransferase 1 (EC 2.7.7.1), encoded by NMA1.

Genes: BNA6, NMA1, QNS1, UTR1, POS5, YEF1, PNP1, PNC1, NPT1